Mergem of CHO translated to metanetx (mergem v1.1.0) (natJimenez/eukaryo_methods): UMP biosynthesis I
Organism: an organism or community that the file does not name
6 reactions and 4 genes.

1. carbamoyl phosphate synthetase (MNXR96485)
   2 ATP + L-glutamine + hydrogencarbonate + H2O -> L-glutamate + carbamoyl phosphate + 2 ADP + phosphate + 2 H+  (cytosol)
   Genes: gp_EGV__NINE____ONE____NINE____FOUR____TWO______FOUR____SIX______ONE__ or gp_EGV__NINE____FIVE____EIGHT____SEVEN____ONE______FOUR____SIX______ONE__

2. aspartate carbamoyltransferase (MNXR96080)
   L-aspartate + carbamoyl phosphate -> H+ + N-carbamoyl-L-aspartate + phosphate  (cytosol)
   Genes: gp_EGV__NINE____FIVE____EIGHT____SEVEN____ONE______FOUR____SIX______ONE__

3. dihydroorotase (MNXR97428)
   H+ + N-carbamoyl-L-aspartate -> (S)-dihydroorotate + H2O  (cytosol)
   Genes: gp_EGV__NINE____FIVE____EIGHT____SEVEN____ONE______FOUR____SIX______ONE__

4. dihydroorotate dehydrogenase (MNXR115842)
   an electron-transfer quinone + (S)-dihydroorotate -> an electron-transfer quinol + orotate  (cytosol)
   Genes: gp_EGW__ZERO____FOUR____ONE____THREE____SEVEN______FOUR____SIX______ONE__

5. orotate phosphoribosyltransferase (MNXR188600)
   5-phospho-α-D-ribose 1-diphosphate + orotate -> orotidine 5'-phosphate + diphosphate  (cytosol)
   Genes: gp_EGV__NINE____SIX____FOUR____ZERO____FIVE______FOUR____SIX______ONE__

6. orotidine-5'-phosphate decarboxylase (MNXR188594)
   orotidine 5'-phosphate + H+ -> UMP + CO2  (cytosol)
   Genes: gp_EGV__NINE____SIX____FOUR____ZERO____FIVE______FOUR____SIX______ONE__